5-aminoimidazole ribonucleotide biosynthesis I in Lachnobacterium bovis NK4B19
Subsystem of Lachnobacterium_bovis_NK4B19_[LacbovNK4B19_FD]-draft (thh32/MiMiC2), a genome-scale metabolic model of Lachnobacterium bovis NK4B19. It holds 4 reactions and 4 genes.

reaction | equation | compartment | EC | gene rule | PMID
rxn00790_c0: 5-phosphoribosylamine:diphosphate phospho-alpha-D-ribosyltransferase (glutamate-amidating) | H2O + L-Glutamine + PRPP => PPi + H+ + L-Glutamate + 5-Phosphoribosylamine | cytosol | 2.4.2.14 | scaffold00005_13365_14723 | -
rxn02895_c0: 5-Phospho-D-ribosylamine:glycine ligase (ADP-forming) | ATP + Glycine + 5-Phosphoribosylamine => Phosphate + H+ + ADP + GAR | cytosol | 6.3.4.13, 6.3.1.3 | scaffold00019_18691_19944 | -
rxn03004_c0: 10-Formyltetrahydrofolate:5'-phosphoribosylglycinamide formyltransferase | 10-Formyltetrahydrofolate + GAR <=> H+ + Tetrahydrofolate + N-Formyl-GAR | cytosol | 2.1.2.2 | scaffold00023_28308_26998 | -
rxn02937_c0: 2-(Formamido)-N1-(5-phosphoribosyl)acetamidine cyclo-ligase (ADP-forming) | ATP + 5'-Phosphoribosylformylglycinamidine => Phosphate + H+ + ADP + AIR | cytosol | 6.3.3.1 | scaffold00019_16962_17963 | -